Bradyrhizobium japonicum USDA 110 SEED model (ModelSEED/ProjectNotebooks): Glycine cleavage system
Organism: Bradyrhizobium diazoefficiens USDA 110
3 reactions and 4 genes.

1. glycine:lipoylprotein oxidoreductase (decarboxylating and (rxn06377), EC 1.4.4.2
   Glycine + H+ + Lipoylprotein → CO2 + S-Aminomethyldihydrolipoylprotein  (cytosol)
   Genes: peg.5753

2. S-aminomethyldihydrolipoylprotein:(6S)-tetrahydrofolate (rxn06600), EC 2.1.2.10
   Tetrahydrofolate + S-Aminomethyldihydrolipoylprotein → NH3 + 5-10-Methylenetetrahydrofolate + Dihydrolipolprotein  (cytosol)
   Genes: peg.5751 and peg.5752

3. dihydrolipoylprotein:NAD+ oxidoreductase (rxn06493), EC 1.8.1.4
   NAD + Dihydrolipolprotein ⇌ NADH + H+ + Lipoylprotein  (cytosol)
   Genes: peg.4778 or (peg.5752 and peg.5753)

Genes: peg.5753, peg.5751, peg.5752, peg.4778